One subsystem of NT5076 (franciscozorrilla/melanie_screen_GEMs), a genome-scale metabolic model of an organism or community that the file does not name: 3 reactions and 2 genes.
The model file names no subsystems; reactions are grouped by the subsystem or pathway that their identifiers have in BiGG, VMH, KEGG or MetaCyc, so a group may be only a fragment of its pathway.

1. 2C-methyl-D-erythritol 2,4 cyclodiphosphate dehydratase
   2-C-methyl-D-erythritol 2,4-cyclodiphosphate + H+ + Ferredoxin (reduced form 4:2) -> 1-hydroxy-2-methyl-2-(E)-butenyl 4-diphosphate + H2O + Ferredoxin (oxidized form 4:2)  (cytosol)
   Genes: NZ_AAXA02000015_1_262

2. 5,10-methylenetetrahydrofolate reductase (FADH2), EC 1.7.99.5
   FADH2 + H+ + 5,10-Methylenetetrahydrofolate -> 5-Methyltetrahydrofolate + FAD  (cytosol)

3. Phosphopantothenate-cysteine ligase, EC 6.3.2.5
   D-4'-Phosphopantothenate + CTP + L-Cysteine -> N-((R)-4-Phosphopantothenoyl)-L-cysteine + CDP + H+ + Phosphate  (cytosol)
   Genes: NZ_AAXA02000015_1_712

Genes: NZ_AAXA02000015_1_262, NZ_AAXA02000015_1_712

Subsystem: Vitamins and Cofactor Biosynthesis